# Propanoate metabolism - Flavobacterium sp. CFS9
KEGG pathway flq00640
Organism: Flavobacterium sp. CFS9 (Prokaryotes > Bacteria > Bacteroidota > Flavobacterium)
Genes are placed on KEGG's reference pathway by orthology. The organism may not use every step.
Only part of this genome's gene assignments is listed here.
Class: Metabolism > Carbohydrate metabolism

Reactions:
(2S,3R)-3-Hydroxybutane-1,2,3-tricarboxylate <=> Succinate. (2S,3R)-3-Hydroxybutane-1,2,3-tricarboxylate <=> Pyruvate + Succinate (R00409, EC 4.1.3.30). Catalysed by isocitrate/methylisocitrate lyase: aceA (CFS9_23100).
Propanoyl-CoA <=> Propionyladenylate. Propionyladenylate + CoA <=> AMP + Propanoyl-CoA (R00926, EC 6.2.1.1). Catalysed by acetyl-CoA synthetase: acs (CFS9_35880).
Propionyladenylate <=> Propanoate. ATP + Propanoate <=> Diphosphate + Propionyladenylate (R01354, EC 6.2.1.1). Catalysed by acetyl-CoA synthetase: acs.
Propanoyl phosphate <=> Propanoyl-CoA. Propanoyl-CoA + Orthophosphate <=> Propanoyl phosphate + CoA (R00921, EC 2.3.1.8). Catalysed by phosphate acetyltransferase: pta (CFS9_32430).
Enzyme N6-(dihydrolipoyl)lysine => Enzyme N6-(lipoyl)lysine. Enzyme N6-(dihydrolipoyl)lysine + NAD+ <=> Enzyme N6-(lipoyl)lysine + NADH + H+ (R07618, EC 1.8.1.4). Catalysed by dihydrolipoyl dehydrogenase: lpdA_1 (CFS9_01750), lpdA_2 (CFS9_27150).
Acetyl-CoA => Malonyl-CoA. ATP + Acetyl-CoA + HCO3- <=> ADP + Orthophosphate + Malonyl-CoA (R00742, EC 6.4.1.2). Catalysed by acetyl-CoA carboxylase, biotin carboxylase subunit: accC (CFS9_12110); acetyl-CoA carboxylase carboxyl transferase subunit beta: accD (CFS9_20090); acetyl-CoA carboxylase biotin carboxyl carrier protein: accB (CFS9_12120).
Succinate <=> Succinyl-CoA. ATP + Succinate + CoA <=> ADP + Orthophosphate + Succinyl-CoA (R00405, EC 6.2.1.5). Catalysed by succinyl-CoA synthetase alpha subunit: sucD (CFS9_36240); succinyl-CoA synthetase beta subunit: sucC (CFS9_27720).
